Transport in an organism or community that the file does not name
Subsystem of 397 (emmaatlls/git_repository_emma), a genome-scale metabolic model of an organism or community that the file does not name. It holds 122 reactions and 124 genes.
The model file names no subsystems; reactions are grouped by the subsystem or pathway that their identifiers have in BiGG, VMH, KEGG or MetaCyc, so a group may be only a fragment of its pathway.

reaction | equation | compartment | EC | gene rule | PMID
2 Phosphoglycolate transport inout via proton symport | 2-Phosphoglycolate [extracellular space] + H+ [extracellular space] <=> 2-Phosphoglycolate [cytosol] + H+ [cytosol] | several | - | - | -
N-Acetyl-D-glucosamine transport via PEP:Pyr PTS | N-Acetyl-D-glucosamine [extracellular space] + Phosphoenolpyruvate [cytosol] => N-Acetyl-D-glucosamine 6-phosphate [cytosol] + Pyruvate [cytosol] | several | - | NHOLFE_01101 or NHOLFE_05906 | -
Galactose transport via PTS | D-Galactose [extracellular space] + Phosphoenolpyruvate [cytosol] <=> D-Galactose 6-phosphate [cytosol] + Pyruvate [cytosol] | several | - | NHOLFE_01101 | -
Adenosine transport in via proton symport | Adenosine [extracellular space] + H+ [extracellular space] => Adenosine [cytosol] + H+ [cytosol] | several | - | NHOLFE_01261 | -
L-alanine transport via ABC system | L-Alanine [extracellular space] + ATP [cytosol] + H2O [cytosol] => ADP [cytosol] + L-Alanine [cytosol] + H+ [cytosol] + Phosphate [cytosol] | several | - | NHOLFE_00322 or NHOLFE_00506 or NHOLFE_02925 or (NHOLFE_03212 and NHOLFE_03495 and NHOLFE_03497 and NHOLFE_03498) | -
Arbutin transport via PEPPyr PTS | Arbutin [extracellular space] + Phosphoenolpyruvate [cytosol] => Arbutin 6-phosphate [cytosol] + Pyruvate [cytosol] | several | - | NHOLFE_01101 | -
L-arabinose transport via proton symport | L-Arabinose [extracellular space] + H+ [extracellular space] => L-Arabinose [cytosol] + H+ [cytosol] | several | - | NHOLFE_02303 | -
L-ascorbate transport via PEP:Pyr PTS | L-Ascorbate [extracellular space] + Phosphoenolpyruvate [cytosol] => L-ascorbate-6-phosphate [cytosol] + Pyruvate [cytosol] | several | - | NHOLFE_01101 | -
L-aspartate transport via ABC system | L-Aspartate [extracellular space] + ATP [cytosol] + H2O [cytosol] => ADP [cytosol] + L-Aspartate [cytosol] + H+ [cytosol] + Phosphate [cytosol] | several | 3.6.3.21 | NHOLFE_00322 or NHOLFE_00506 or NHOLFE_02914 or NHOLFE_02925 or (NHOLFE_00322 and NHOLFE_04009) | -
Butanesulfonate transport via ABC system | ATP [cytosol] + Butanesulfonate [extracellular space] + H2O [cytosol] => ADP [cytosol] + Butanesulfonate [cytosol] + H+ [cytosol] + Phosphate [cytosol] | several | - | NHOLFE_00538 and NHOLFE_00539 | -
Cytochrome c peroxidase | 2 Ferrocytochrome c C42H53FeN8O6S2 [cytosol] + Hydrogen peroxide [periplasm] => 2 Ferricytochrome c C42H52FeN8O6S2 [cytosol] + 2 H2O [periplasm] | several | - | NHOLFE_03147 | -
Cadmium transport out via ABC system | ATP [cytosol] + Cadmium [cytosol] + H2O [cytosol] => ADP [cytosol] + Cadmium [extracellular space] + H+ [cytosol] + Phosphate [cytosol] | several | 3.6.3.3, 3.6.3.46 | NHOLFE_00817 | -
Cadminum transport out via antiport | Cadmium [cytosol] + H+ [extracellular space] + Potassium [extracellular space] => Cadmium [extracellular space] + H+ [cytosol] + Potassium [cytosol] | several | - | NHOLFE_04611 | -
Potassium transport via uniport (facilitated diffusion) | Potassium [extracellular space] <=> Potassium [cytosol] | several | - | NHOLFE_05309 | -
MNXR1163 | ATP [cytosol] + Chsterol c [extracellular space] + H2O [cytosol] => ADP [cytosol] + Chsterol c [cytosol] + H+ [cytosol] + Phosphate [cytosol] | several | - | - | -
Citrate transport in via Ca complex | Calcium [extracellular space] + Citrate [extracellular space] + H+ [extracellular space] => Calcium [cytosol] + Citrate [cytosol] + H+ [cytosol] | several | - | NHOLFE_03316 | -
Cytosine transport in via proton symport | Cytosine [extracellular space] + H+ [extracellular space] => Cytosine [cytosol] + H+ [cytosol] | several | - | NHOLFE_00209 or NHOLFE_00336 or NHOLFE_01261 | -
L-cysteine transport via ABC system | ATP [cytosol] + L-Cysteine [extracellular space] + H2O [cytosol] => ADP [cytosol] + L-Cysteine [cytosol] + H+ [cytosol] + Phosphate [cytosol] | several | 3.6.3.21 | NHOLFE_00322 or NHOLFE_00506 or NHOLFE_02925 or (NHOLFE_00852 and NHOLFE_04792) | -
Major Facilitator(MFS) TCDB:2.A.1.14.6 | Chloride [extracellular space] <=> Chloride [cytosol] | several | - | NHOLFE_03868 | -
Ethanesulfonate transport via ABC system | ATP [cytosol] + Ethanesulfonate [extracellular space] + H2O [cytosol] => ADP [cytosol] + Ethanesulfonate [cytosol] + H+ [cytosol] + Phosphate [cytosol] | several | - | NHOLFE_00538 and NHOLFE_00539 | -
Iron (II) transport via ABC system | ATP [cytosol] + Fe2+ [extracellular space] + H2O [cytosol] => ADP [cytosol] + Fe2+ [cytosol] + H+ [cytosol] + Phosphate [cytosol] | several | - | NHOLFE_01998 or NHOLFE_03816 or NHOLFE_05912 | -
Iron transport from ferric-dicitrate via ABC system | ATP [cytosol] + Fe(III)dicitrate [extracellular space] + H2O [cytosol] => ADP [cytosol] + 2 Citrate [cytosol] + Iron (Fe3+) [cytosol] + H+ [cytosol] + Phosphate [cytosol] | several | - | NHOLFE_03816 | -
Ferric iron uptake, plasma membrane | Iron (Fe3+) [extracellular space] <=> Iron (Fe3+) [cytosol] | several | - | NHOLFE_03658 or (NHOLFE_01014 and NHOLFE_03660) | -
Iron (III) transport via ABC system | ATP [cytosol] + Iron (Fe3+) [extracellular space] + H2O [cytosol] => ADP [cytosol] + Iron (Fe3+) [cytosol] + H+ [cytosol] + Phosphate [cytosol] | several | 3.6.3.30 | NHOLFE_00105 or NHOLFE_00107 or NHOLFE_02934 or (NHOLFE_00107 and NHOLFE_02934) | -
Iron  III  dicitrate transport via ABC system | ATP [cytosol] + 2 Citrate [extracellular space] + Iron (Fe3+) [extracellular space] + H2O [cytosol] => ADP [cytosol] + 2 Citrate [cytosol] + Iron (Fe3+) [cytosol] + H+ [cytosol] + Phosphate [cytosol] | several | - | NHOLFE_03817 | -
D-fructose transport via PEP:Pyr PTS | D-Fructose [extracellular space] + Phosphoenolpyruvate [cytosol] => D-Fructose 1-phosphate [cytosol] + Pyruvate [cytosol] | several | - | NHOLFE_06055 or (NHOLFE_01101 and NHOLFE_06055) | -
Fumarate reversible transport via symport | Fumarate [extracellular space] + H+ [extracellular space] => Fumarate [cytosol] + H+ [cytosol] | several | - | NHOLFE_03362 | -
D-galactonate transport via proton symport, reversible | D-Galactonate [extracellular space] + H+ [extracellular space] => D-Galactonate [cytosol] + H+ [cytosol] | several | - | NHOLFE_04132 | -
Galactitol transport via PEP:Pyr PTS | Galactitol [extracellular space] + Phosphoenolpyruvate [cytosol] => Galactitol 1-phosphate [cytosol] + Pyruvate [cytosol] | several | - | NHOLFE_01101 | -
D-galacturonate transport via proton symport, reversible | D-Galacturonate [extracellular space] + H+ [extracellular space] => D-Galacturonate [cytosol] + H+ [cytosol] | several | - | NHOLFE_03620 | -
D-galactose transport via ABC system | ATP [cytosol] + D-Galactose [extracellular space] + H2O [cytosol] => ADP [cytosol] + D-Galactose [cytosol] + H+ [cytosol] + Phosphate [cytosol] | several | 3.6.3.17 | NHOLFE_04523 | -
D galactose transport in via proton symport | D-Galactose [extracellular space] + H+ [extracellular space] => D-Galactose [cytosol] + H+ [cytosol] | several | - | NHOLFE_02303 | -
D-glucosamine transport via PEP:Pyr PTS | D-Glucosamine [extracellular space] + Phosphoenolpyruvate [cytosol] => D-Glucosamine 6-phosphate [cytosol] + Pyruvate [cytosol] | several | - | NHOLFE_01101 or NHOLFE_05906 | -
D-gluconate transport via proton symport, reversible | D-Gluconate [extracellular space] + H+ [extracellular space] => D-Gluconate [cytosol] + H+ [cytosol] | several | - | NHOLFE_04364 | -
D-glucuronate transport via proton symport, reversible | D-Glucuronate [extracellular space] + H+ [extracellular space] => D-Glucuronate [cytosol] + H+ [cytosol] | several | - | NHOLFE_03620 | -
D-glucose transport via ABC system | ATP [cytosol] + D-Glucose [extracellular space] + H2O [cytosol] => ADP [cytosol] + D-Glucose [cytosol] + H+ [cytosol] + Phosphate [cytosol] | several | 3.6.3.17 | NHOLFE_04027 or (NHOLFE_03086 and NHOLFE_03088) | -
D-glucose transport via PEP:Pyr PTS | D-Glucose [extracellular space] + Phosphoenolpyruvate [cytosol] => D-Glucose 6-phosphate [cytosol] + Pyruvate [cytosol] | several | - | NHOLFE_01101 or NHOLFE_02020 | -
L-glutamine transport via ABC system | ATP [cytosol] + L-Glutamine [extracellular space] + H2O [cytosol] => ADP [cytosol] + L-Glutamine [cytosol] + H+ [cytosol] + Phosphate [cytosol] | several | 3.6.3.21 | NHOLFE_00322 or NHOLFE_00506 or NHOLFE_01449 or NHOLFE_02925 or (NHOLFE_02927 and NHOLFE_04792) or (NHOLFE_00321 and NHOLFE_00322 and NHOLFE_02915) or (NHOLFE_00852 and NHOLFE_04010 and NHOLFE_04792) or (NHOLFE_00505 and NHOLFE_00506 and NHOLFE_00507 and NHOLFE_00508) | -
L-glutamate transport via ABC system | ATP [cytosol] + L-Glutamate [extracellular space] + H2O [cytosol] => ADP [cytosol] + L-Glutamate [cytosol] + H+ [cytosol] + Phosphate [cytosol] | several | 3.6.3.21 | NHOLFE_00322 or NHOLFE_00506 or NHOLFE_02914 or NHOLFE_02925 or (NHOLFE_00321 and NHOLFE_00852) or (NHOLFE_00322 and NHOLFE_04009) | -
Na+/glutamate symport | L-Glutamate [extracellular space] + Sodium [extracellular space] => L-Glutamate [cytosol] + Sodium [cytosol] | several | - | NHOLFE_01117 | -
Glycine betaine transport via ABC system | ATP [cytosol] + Glycine betaine [extracellular space] + H2O [cytosol] => ADP [cytosol] + Glycine betaine [cytosol] + H+ [cytosol] + Phosphate [cytosol] | several | - | NHOLFE_00333 and NHOLFE_00334 | -
Sn-Glycerol 3-phosphate transport via ABC system | ATP [cytosol] + Glycerol 3-phosphate [extracellular space] + H2O [cytosol] => ADP [cytosol] + Glycerol 3-phosphate [cytosol] + H+ [cytosol] + Phosphate [cytosol] | several | 3.6.3.20 | NHOLFE_04027 | -
Glycine transport via ABC system | ATP [cytosol] + Glycine [periplasm] + H2O [cytosol] => ADP [cytosol] + Glycine [cytosol] + H+ [cytosol] + Phosphate [cytosol] | several | - | NHOLFE_03209 or (NHOLFE_05935 and NHOLFE_05936 and NHOLFE_05937 and NHOLFE_05938) | -
Glutathione transport | ATP [cytosol] + Reduced glutathione [extracellular space] + H2O [cytosol] => ADP [cytosol] + Reduced glutathione [cytosol] + H+ [cytosol] + Phosphate [cytosol] | several | - | NHOLFE_03981 or (NHOLFE_00852 and NHOLFE_04009) or (NHOLFE_00852 and NHOLFE_04792) or (NHOLFE_03775 and NHOLFE_03981) | -
H2s transport (diffusion) | Hydrogen sulfide [cytosol] <=> Hydrogen sulfide [extracellular space] | several | - | none (spontaneous) | -
Heme transport via ABC system | ATP [cytosol] + H2O [cytosol] + Protoheme [extracellular space] => ADP [cytosol] + H+ [cytosol] + Protoheme [cytosol] + Phosphate [cytosol] | several | 3.6.3.41 | NHOLFE_05325 | -
Hexanesulfonate transport via ABC system | ATP [cytosol] + H2O [cytosol] + Hexanesulfonate [extracellular space] => ADP [cytosol] + H+ [cytosol] + Hexanesulfonate [cytosol] + Phosphate [cytosol] | several | - | NHOLFE_00538 and NHOLFE_00539 | -
Mercury transport | Mercury charged 2 [extracellular space] <=> Mercury charged 2 [cytosol] | several | - | NHOLFE_00035 | -
L-histidine transport via ABC system | ATP [cytosol] + H2O [cytosol] + L-Histidine [extracellular space] => ADP [cytosol] + H+ [cytosol] + L-Histidine [cytosol] + Phosphate [cytosol] | several | 3.6.3.21 | NHOLFE_00322 or NHOLFE_00506 or NHOLFE_02925 or NHOLFE_05697 or NHOLFE_05698 or NHOLFE_05699 or NHOLFE_05701 | -
Ydroxyphenylacetate transport in via proton symporter | 4-Hydroxyphenylacetate [extracellular space] + H+ [extracellular space] => 4-Hydroxyphenylacetate [cytosol] + H+ [cytosol] | several | - | NHOLFE_03319 | -
L-isoleucine transport via ABC system | ATP [cytosol] + H2O [cytosol] + L-Isoleucine [extracellular space] => ADP [cytosol] + H+ [cytosol] + L-Isoleucine [cytosol] + Phosphate [cytosol] | several | - | NHOLFE_00322 or NHOLFE_00506 or NHOLFE_02925 or (NHOLFE_03212 and NHOLFE_03495 and NHOLFE_03497 and NHOLFE_03498) | -
Inositol transport in via ABC transport | ATP [cytosol] + H2O [cytosol] + Myo-Inositol [extracellular space] => ADP [cytosol] + H+ [cytosol] + Myo-Inositol [cytosol] + Phosphate [cytosol] | several | - | NHOLFE_03086 | -
Inosine transport in via proton symport | H+ [extracellular space] + Inosine [extracellular space] => H+ [cytosol] + Inosine [cytosol] | several | - | NHOLFE_01261 | -
Isethionate transport via ABC system | ATP [cytosol] + H2O [cytosol] + Isethionate [extracellular space] => ADP [cytosol] + H+ [cytosol] + Isethionate [cytosol] + Phosphate [cytosol] | several | - | NHOLFE_00538 and NHOLFE_00539 | -
Cysteate transport via ABC system | L-Cysteate [extracellular space] + ATP [cytosol] + H2O [cytosol] => L-Cysteate [cytosol] + ADP [cytosol] + H+ [cytosol] + Phosphate [cytosol] | several | - | NHOLFE_00538 and NHOLFE_00539 | -
L-leucine transport via ABC system | ATP [cytosol] + H2O [cytosol] + L-Leucine [extracellular space] => ADP [cytosol] + H+ [cytosol] + L-Leucine [cytosol] + Phosphate [cytosol] | several | - | NHOLFE_00322 or NHOLFE_00506 or NHOLFE_02925 or (NHOLFE_03212 and NHOLFE_03495 and NHOLFE_03497 and NHOLFE_03498) | -
L lysine transport out via proton antiport reversible | H+ [extracellular space] + L-Lysine [cytosol] => H+ [cytosol] + L-Lysine [extracellular space] | several | - | NHOLFE_03639 or NHOLFE_04305 or NHOLFE_04774 | -
L LACt3 | H+ [extracellular space] + L-Lactate [cytosol] => H+ [cytosol] + L-Lactate [extracellular space] | several | - | NHOLFE_03028 | -
MALTHPabc | ATP [cytosol] + H2O [cytosol] + Maltoheptaose [extracellular space] => ADP [cytosol] + H+ [cytosol] + Maltoheptaose [cytosol] + Phosphate [cytosol] | several | - | NHOLFE_03086 and NHOLFE_03088 | -
Maltohexaose transport via ABC system | ATP [cytosol] + H2O [cytosol] + Maltohexaose [extracellular space] => ADP [cytosol] + H+ [cytosol] + Maltohexaose [cytosol] + Phosphate [cytosol] | several | - | NHOLFE_03086 and NHOLFE_03088 | -
Maltotriose transport via ABC system | ATP [cytosol] + H2O [cytosol] + Maltotriose [extracellular space] => ADP [cytosol] + H+ [cytosol] + Maltotriose [cytosol] + Phosphate [cytosol] | several | 3.6.3 | NHOLFE_03086 and NHOLFE_03088 | -
Maltose transport via ABC system | ATP [cytosol] + H2O [cytosol] + Maltose [extracellular space] => ADP [cytosol] + H+ [cytosol] + Maltose [cytosol] + Phosphate [cytosol] | several | 3.6.3.19 | NHOLFE_03086 or NHOLFE_03087 or NHOLFE_03088 or NHOLFE_04027 or (NHOLFE_03086 and NHOLFE_03088) | -
Maltose transport via PEP:Pyr PTS | Maltose [extracellular space] + Phosphoenolpyruvate [cytosol] => Maltose 6'-phosphate [cytosol] + Pyruvate [cytosol] | several | - | NHOLFE_01101 or NHOLFE_02020 | -
D-mannose transport via PEP:Pyr PTS | D-Mannose [extracellular space] + Phosphoenolpyruvate [cytosol] => D-Mannose 6-phosphate [cytosol] + Pyruvate [cytosol] | several | - | NHOLFE_01101 | -
D-methionine transport via ABC system | ATP [cytosol] + H2O [cytosol] + D-Methionine [extracellular space] => ADP [cytosol] + H+ [cytosol] + D-Methionine [cytosol] + Phosphate [cytosol] | several | - | NHOLFE_01140 or NHOLFE_03328 | -
L methionine R oxide transport via ABC system | ATP [cytosol] + H2O [cytosol] + L methionine R oxide [extracellular space] => ADP [cytosol] + H+ [cytosol] + L methionine R oxide [cytosol] + Phosphate [cytosol] | several | - | NHOLFE_01140 | -
L methionine S oxide transport via ABC system | ATP [cytosol] + H2O [cytosol] + L Methionine S oxide [extracellular space] => ADP [cytosol] + H+ [cytosol] + L Methionine S oxide [cytosol] + Phosphate [cytosol] | several | - | NHOLFE_01140 | -
L-methionine transport via ABC system | ATP [cytosol] + H2O [cytosol] + L-Methionine [extracellular space] => ADP [cytosol] + H+ [cytosol] + L-Methionine [cytosol] + Phosphate [cytosol] | several | - | NHOLFE_00322 or NHOLFE_00506 or NHOLFE_01140 or NHOLFE_02925 or NHOLFE_03328 | -
Magnesium transport in/out via permease (no H+) | Magnesium [cytosol] <=> Magnesium [extracellular space] | several | - | NHOLFE_02329 or NHOLFE_04176 or NHOLFE_05109 | -
Mannitol transport via PEP:Pyr PTS | D-Mannitol [extracellular space] + Phosphoenolpyruvate [cytosol] => D-Mannitol 1-phosphate [cytosol] + Pyruvate [cytosol] | several | - | NHOLFE_01101 | -
Manganese transport via ABC system | ATP [cytosol] + H2O [cytosol] + Manganese [extracellular space] => ADP [cytosol] + H+ [cytosol] + Manganese [cytosol] + Phosphate [cytosol] | several | 3.6.3.35 | NHOLFE_01431 or (NHOLFE_00825 and NHOLFE_00826) or (NHOLFE_00826 and NHOLFE_00827) | -
Manganese transport in via proton symport | H+ [extracellular space] + Manganese [extracellular space] => H+ [cytosol] + Manganese [cytosol] | several | - | NHOLFE_04815 | -
Molybdate transport via ABC system | ATP [cytosol] + H2O [cytosol] + Molybdate [extracellular space] => ADP [cytosol] + H+ [cytosol] + Molybdate [cytosol] + Phosphate [cytosol] | several | 3.6.3.29 | NHOLFE_03567 or NHOLFE_03748 | -
Methanesulfonate transport via ABC system | ATP [cytosol] + H2O [cytosol] + Methanesulfonate [extracellular space] => ADP [cytosol] + H+ [cytosol] + Methanesulfonate [cytosol] + Phosphate [cytosol] | several | - | NHOLFE_00538 and NHOLFE_00539 | -
Nickel transport via ABC system | ATP [cytosol] + H2O [cytosol] + Nickel [extracellular space] => ADP [cytosol] + H+ [cytosol] + Nickel [cytosol] + Phosphate [cytosol] | several | 3.6.3.24 | NHOLFE_03987 | -
Octadecanoate transport via proton symport | H+ [periplasm] + Octadecanoate (n-C18:0) [periplasm] => H+ [cytosol] + Octadecanoate (n-C18:0) [cytosol] | several | - | NHOLFE_04979 | -
Octadecenoate transport via proton symport | H+ [periplasm] + Octadecenoate (n-C18:1) [periplasm] => H+ [cytosol] + Octadecenoate (n-C18:1) [cytosol] | several | - | NHOLFE_04979 | -
L phenylalanine reversible transport via proton symport | H+ [extracellular space] + L-Phenylalanine [extracellular space] => H+ [cytosol] + L-Phenylalanine [cytosol] | several | - | NHOLFE_06201 | -
Phosphate transport via ABC system | ATP [cytosol] + H2O [cytosol] + Phosphate [extracellular space] => ADP [cytosol] + H+ [cytosol] + 2 Phosphate [cytosol] | several | 3.6.3.27 | NHOLFE_00879 or NHOLFE_03070 | -
Phosphate transport in/out via three Na+ symporter | 3 Sodium [extracellular space] + Phosphate [extracellular space] => 3 Sodium [cytosol] + Phosphate [cytosol] | several | - | NHOLFE_06064 | -
Tripeptide Opp3 transport | ATP [cytosol] + H2O [cytosol] + Proline-histidine-glutamine tripeptide [extracellular space] => ADP [cytosol] + H+ [cytosol] + Phosphate [cytosol] + Proline-histidine-glutamine tripeptide [cytosol] | several | - | NHOLFE_02934 | -
L-proline transport via ABC system | ATP [cytosol] + H2O [cytosol] + L-Proline [extracellular space] => ADP [cytosol] + H+ [cytosol] + Phosphate [cytosol] + L-Proline [cytosol] | several | - | NHOLFE_00322 or NHOLFE_00506 or NHOLFE_02925 or (NHOLFE_00333 and NHOLFE_00334) | -
Putrescine transport via ABC system | ATP [cytosol] + H2O [cytosol] + Putrescine [extracellular space] => ADP [cytosol] + H+ [cytosol] + Phosphate [cytosol] + Putrescine [cytosol] | several | 3.6.3.31 | NHOLFE_01079 or NHOLFE_01349 or NHOLFE_02484 or NHOLFE_05861 | -
Agmatine/putrescine antiporter (periplasm) | Agmatine [periplasm] + Putrescine [cytosol] <=> Agmatine [cytosol] + Putrescine [periplasm] | several | - | - | -
Tripeptide transport | ATP [cytosol] + H2O [cytosol] + Serine-glutamine-glycine tripeptide [extracellular space] => ADP [cytosol] + H+ [cytosol] + Phosphate [cytosol] + Serine-glutamine-glycine tripeptide [cytosol] | several | - | NHOLFE_02934 | -
L-serine transport via ABC system (periplasm) | ATP [cytosol] + H2O [cytosol] + L-Serine [periplasm] => ADP [cytosol] + H+ [cytosol] + Phosphate [cytosol] + L-Serine [cytosol] | several | - | NHOLFE_03209 | -
SKMt2 | H+ [extracellular space] + Shikimate [extracellular space] => H+ [cytosol] + Shikimate [cytosol] | several | - | NHOLFE_05894 | -
Siderophore Mediated Iron Acquisition: Staphyloferrin A transport via ABC | ATP [cytosol] + H2O [cytosol] + Iron bound extracellular staphyloferrin B [extracellular space] => ADP [cytosol] + Fe2+ [cytosol] + H+ [cytosol] + Phosphate [cytosol] + Staphyloferrin B [cytosol] | several | - | NHOLFE_03816 | -
STFRNBt | Staphyloferrin B [cytosol] => Staphyloferrin B [extracellular space] | several | - | NHOLFE_04664 | -
Siderophore Mediated Iron Acquisition: Staphyloferrin B transport via ABC | ATP [cytosol] + H2O [cytosol] + Iron bound extracellular staphyloferrin A [extracellular space] => ADP [cytosol] + Fe2+ [cytosol] + H+ [cytosol] + Phosphate [cytosol] + Staphyloferrin A [cytosol] | several | - | - | -
Siderophore Mediated Iron Acquisition: Staphyloferrin A export | ATP [cytosol] + H2O [cytosol] + Staphyloferrin A [cytosol] => ADP [cytosol] + H+ [cytosol] + Phosphate [cytosol] + Staphyloferrin A [extracellular space] | several | - | NHOLFE_03816 | -
STFRNAt | Staphyloferrin A [cytosol] => Staphyloferrin A [extracellular space] | several | - | NHOLFE_03373 | -
Sulfate transport in via proton symport | H+ [extracellular space] + Sulfate [extracellular space] => H+ [cytosol] + Sulfate [cytosol] | several | - | NHOLFE_02477 or NHOLFE_04269 or NHOLFE_04694 | -
Sucrose ABC transporter (periplasm) | ATP [cytosol] + H2O [cytosol] + Sucrose [periplasm] => ADP [cytosol] + H+ [cytosol] + Phosphate [cytosol] + Sucrose [cytosol] | several | - | NHOLFE_03086 and NHOLFE_03088 | -
Sucrose transport via PEP:Pyr PTS | Phosphoenolpyruvate [cytosol] + Sucrose [extracellular space] => Pyruvate [cytosol] + Sucrose 6-phosphate [cytosol] | several | - | NHOLFE_01101 and NHOLFE_02016 | -
Sulfoacetate transport via ABC system | ATP [cytosol] + H2O [cytosol] + Sulfoacetate [extracellular space] => ADP [cytosol] + H+ [cytosol] + Phosphate [cytosol] + Sulfoacetate [cytosol] | several | - | NHOLFE_00538 and NHOLFE_00539 | -
Sulfate transport via ABC system | ATP [cytosol] + H2O [cytosol] + Sulfate [extracellular space] => ADP [cytosol] + H+ [cytosol] + Phosphate [cytosol] + Sulfate [cytosol] | several | 3.6.3.25 | NHOLFE_00545 or NHOLFE_01109 or NHOLFE_03748 | -
Taurine transport via ABC system | ATP [cytosol] + H2O [cytosol] + Taurine [extracellular space] => ADP [cytosol] + H+ [cytosol] + Phosphate [cytosol] + Taurine [cytosol] | several | 3.6.3.36 | NHOLFE_00470 or NHOLFE_00539 or NHOLFE_03894 or (NHOLFE_00538 and NHOLFE_00539) or (NHOLFE_03888 and NHOLFE_03894) | -
Tricarballylate transport in via proton symport | H+ [periplasm] + Tricarballylate [periplasm] => H+ [cytosol] + Tricarballylate [cytosol] | several | - | NHOLFE_04993 | -
Trehalose  transport via ABC system | ATP [cytosol] + H2O [cytosol] + Trehalose [extracellular space] => ADP [cytosol] + H+ [cytosol] + Phosphate [cytosol] + Trehalose [cytosol] | several | - | NHOLFE_03086 and NHOLFE_03088 | -
Trehalose transport via PEP:Pyr PTS | Phosphoenolpyruvate [cytosol] + Trehalose [extracellular space] => Pyruvate [cytosol] + Alpha,alpha'-Trehalose 6-phosphate [cytosol] | several | 2.7.1.69 | NHOLFE_01101 or NHOLFE_02016 | -
Thiosulfate permease | H+ [extracellular space] + Thiosulfate [extracellular space] => H+ [cytosol] + Thiosulfate [cytosol] | several | - | NHOLFE_00859 | -
Tetracyline/H+ Antiport | H+ [extracellular space] + Tetracycline [cytosol] => H+ [cytosol] + Tetracycline [extracellular space] | several | - | NHOLFE_00409 | -
Uracil transport in via proton symport | H+ [extracellular space] + Uracil [extracellular space] => H+ [cytosol] + Uracil [cytosol] | several | - | NHOLFE_00336 | -
L-valine transport via ABC system | ATP [cytosol] + H2O [cytosol] + L-Valine [extracellular space] => ADP [cytosol] + H+ [cytosol] + Phosphate [cytosol] + L-Valine [cytosol] | several | - | NHOLFE_00322 or NHOLFE_00506 or NHOLFE_02925 or (NHOLFE_03212 and NHOLFE_03495 and NHOLFE_03497 and NHOLFE_03498) | -
Xanthine transport in via proton symport | H+ [extracellular space] + Xanthine [extracellular space] => H+ [cytosol] + Xanthine [cytosol] | several | - | NHOLFE_04127 | -
D-xylose transport via ABC system | ATP [cytosol] + H2O [cytosol] + D-Xylose [extracellular space] => ADP [cytosol] + H+ [cytosol] + Phosphate [cytosol] + D-Xylose [cytosol] | several | - | NHOLFE_04522 | -
D-xylose transport in via proton symport | H+ [extracellular space] + D-Xylose [extracellular space] => H+ [cytosol] + D-Xylose [cytosol] | several | - | NHOLFE_02303 | -
Acetoin transport via ABC system | R Acetoin [extracellular space] + ATP [cytosol] + H2O [cytosol] => R Acetoin [cytosol] + ADP [cytosol] + H+ [cytosol] + Phosphate [cytosol] | several | - | NHOLFE_02607 or (NHOLFE_01449 and NHOLFE_04986) | -
Acetoin efflux  via ABC system | R Acetoin [cytosol] + ATP [cytosol] + H2O [cytosol] => R Acetoin [extracellular space] + ADP [cytosol] + H+ [cytosol] + Phosphate [cytosol] | several | - | NHOLFE_01449 and NHOLFE_04986 | -
Cobalt (Co+2) transport via diffusion (extracellular to cytoplasm) | Co2+ [cytosol] <=> Co2+ [extracellular space] | several | - | NHOLFE_05109 | -
Cobalt transport via ABC system | ATP [cytosol] + Co2+ [extracellular space] + H2O [cytosol] => ADP [cytosol] + Co2+ [cytosol] + H+ [cytosol] + Phosphate [cytosol] | several | - | NHOLFE_01618 or NHOLFE_03987 | -
Copper transport via ABC system | ATP [cytosol] + Copper [extracellular space] + H2O [cytosol] => ADP [cytosol] + Copper [cytosol] + H+ [cytosol] + Phosphate [cytosol] | several | 3.6.3.4 | NHOLFE_05035 | -
Copper export via ATPase | ATP [cytosol] + Copper [cytosol] + H2O [cytosol] => ADP [cytosol] + Copper [extracellular space] + H+ [cytosol] + Phosphate [cytosol] | several | 3.6.3.4 | NHOLFE_04589 or NHOLFE_05035 or (NHOLFE_00035 and NHOLFE_05035) | -
D-ribose transport via ABC system | ATP [cytosol] + H2O [cytosol] + D-Ribose [extracellular space] => ADP [cytosol] + H+ [cytosol] + Phosphate [cytosol] + D-Ribose [cytosol] | several | 3.6.3.17 | NHOLFE_04027 or NHOLFE_04522 or (NHOLFE_00012 and NHOLFE_04521) or (NHOLFE_03086 and NHOLFE_03088) or (NHOLFE_04521 and NHOLFE_04522) or (NHOLFE_04418 and NHOLFE_04521 and NHOLFE_04522) | -
D ribose transport out via ABC system | ATP [cytosol] + H2O [cytosol] + D-Ribose [cytosol] => ADP [cytosol] + H+ [cytosol] + Phosphate [cytosol] + D-Ribose [extracellular space] | several | - | NHOLFE_04418 and NHOLFE_04521 and NHOLFE_04522 | -
Zinc transport out via antiport | H+ [extracellular space] + Potassium [extracellular space] + Zinc [cytosol] => H+ [cytosol] + Potassium [cytosol] + Zinc [extracellular space] | several | - | NHOLFE_04611 | -
Zinc transport via ABC system | ATP [cytosol] + H2O [cytosol] + Zinc [extracellular space] => ADP [cytosol] + H+ [cytosol] + Phosphate [cytosol] + Zinc [cytosol] | several | 3.6.3.5 | NHOLFE_00827 or NHOLFE_03987 or NHOLFE_04073 or NHOLFE_05011 | -
Boundary reactions, extracellular space, both ways: 1-deoxy-D-xylulose; 3-[(3aS,4S,5R,7aS)-5-hydroxy-7a-methyl-1-oxo-octahydro-1H-indene-4-carboxylate.
Boundary reactions, cytosol, both ways: Indole 3 acetaldehyde.
Boundary reactions, extracellular space, leaves the system: Tricarballylate.